One subsystem of Path2Models BMID000000142337, a genome-scale metabolic model of Pectobacterium carotovorum subsp. carotovorum PCC21: 27 reactions and 29 genes.
The model assigns no subsystems; reactions are grouped by the KEGG pathway of their KEGG reaction, so a group may be only a fragment of its pathway. Arrows are two-way because the pipeline did not curate directions.

1. alpha-D-Glucose 6-phosphate ketol-isomerase, EC 5.3.1.9
   beta-D-fructofuranose 6-phosphate(2-) <-> alpha-D-glucose 6-phosphate(2-)  (intracellular)
   Genes: PCC21_037570

2. alpha-D-Glucose 1-phosphate 1,6-phosphomutase, EC 5.4.2.10, 5.4.2.2, 5.4.2.5, 5.4.2.6, 5.4.2.8
   alpha-D-glucose 6-phosphate(2-) <-> alpha-D-glucose 1-phosphate(2-)  (intracellular)
   Genes: PCC21_012430

3. UTP:alpha-D-glucose-1-phosphate uridylyltransferase, EC 2.7.7.9
   H(+) + diphosphate(3-) + UDP-D-glucose(2-) <-> H(+) + UTP (3-) + alpha-D-glucose 1-phosphate(2-)  (intracellular)
   Genes: PCC21_013490 or PCC21_020400

4. UDP-glucose glucophosphohydrolase, EC 3.6.1.45, 3.6.1.8, 3.6.1.9
   H2O + UDP-D-glucose(2-) <-> 2 H(+) + UMP(2-) + alpha-D-glucose 1-phosphate(2-)  (intracellular)
   Genes: PCC21_033920

5. ATP:alpha-D-glucose-1-phosphate adenylyltransferase, EC 2.7.7.27
   H(+) + ATP + alpha-D-glucose 1-phosphate(2-) <-> diphosphate(3-) + ADP-D-glucose  (intracellular)
   Genes: PCC21_039270

6. ADP-glucose:1,4-alpha-D-glucan 4-alpha-D-glucosyltransferase, EC 2.4.1.21
   linear maltodextrin + ADP <-> ADP-D-glucose + linear maltodextrin  (intracellular)
   Genes: PCC21_039260

7. 1,4-alpha-D-Glucan:1,4-alpha-D-glucan 6-alpha-D-(1,4-alpha-D-glucano)-transferase, EC 2.4.1.18
   linear maltodextrin <-> starch  (intracellular)
   Genes: PCC21_039290

8. 1,4-alpha-D-Glucan:orthophosphate alpha-D-glucosyltransferase, EC 2.4.1.1
   linear maltodextrin + alpha-D-glucose 1-phosphate(2-) <-> starch + phosphate  (intracellular)
   Genes: PCC21_039200 or PCC21_039250

9. R09995
   alpha,alpha-trehalose <-> starch  (intracellular)
   Genes: PCC21_039280

10. 1,4-alpha-D-Glucan:1,4-alpha-D-glucan 4-alpha-D-glycosyltransferase, EC 2.4.1.25
   maltose <-> D-glucopyranose + linear maltodextrin  (intracellular)
   Genes: PCC21_039190 or PCC21_024510

11. alpha,alpha-Trehalose-6-phosphate phosphoglucohydrolase, EC 3.2.1.122, 3.2.1.93
   H2O + alpha,alpha-trehalose 6-phosphate(2-) <-> D-glucopyranose + beta-D-glucose 6-phosphate(2-)  (intracellular)
   Genes: PCC21_030570 or PCC21_028260

12. Maltose-6'-phosphate 6-phosphoglucohydrolase, EC 3.2.1.122
   H2O + maltose 6'-phosphate(2-) <-> D-glucopyranose + beta-D-glucose 6-phosphate(2-)  (intracellular)
   Genes: PCC21_030570

13. ATP:alpha-D-glucose 6-phosphotransferase, EC 2.7.1.1, 2.7.1.2
   H(+) + alpha-D-glucose 6-phosphate(2-) + ADP <-> ATP + alpha-D-glucose  (intracellular)
   Genes: PCC21_013110

14. sucrose alpha-glucohydrolase, EC 3.2.1.20, 3.2.1.21, 3.2.1.22, 3.2.1.26, 3.2.1.48
   sucrose + H2O <-> beta-D-fructofuranose + alpha-D-glucose  (intracellular)
   Genes: PCC21_024510 or PCC21_003640

15. D-Glucoside glucohydrolase, EC 3.2.1.21
   H2O + D-glucoside <-> a primary alcohol + alpha-D-glucose  (intracellular)
   Genes: PCC21_015690

16. maltose glucohydrolase, EC 3.2.1.20
   maltose + H2O <-> 2 alpha-D-glucose  (intracellular)
   Genes: PCC21_024510 or PCC21_039190

17. alpha-D-Glucose 6-phosphate phosphohydrolase, EC 3.1.3.9
   H2O + alpha-D-glucose 6-phosphate(2-) <-> phosphate + alpha-D-glucose  (intracellular)
   Genes: PCC21_013110

18. ATP:D-fructose 6-phosphotransferase, EC 2.7.1.1, 2.7.1.4
   H(+) + ADP + beta-D-fructofuranose 6-phosphate(2-) <-> beta-D-fructofuranose + ATP  (intracellular)
   Genes: PCC21_003670 or PCC21_010390

19. Sucrose 6-phosphate fructohydrolase, EC 3.2.1.26, 3.2.1.-
   H2O + Sucrose 6-phosphate <-> beta-D-fructofuranose + alpha-D-glucose 6-phosphate(2-)  (intracellular)
   Genes: PCC21_003640

20. Pectin pectylhydrolase, EC 3.1.1.11
   H2O + a pectin <-> methanol + Pectate  (intracellular)
   Genes: PCC21_000960 or PCC21_030850

21. R02780, EC 2.7.1.69
   2 H(+) + alpha,alpha-trehalose 6-phosphate(2-) + Protein histidine <-> alpha,alpha-trehalose + Protein N(pi)-phospho-L-histidine  (intracellular)
   Genes: PCC21_007950 or PCC21_028250

22. Protein-N(pai)-phosphohistidine:sugar N(pai)-phosphotransferase, EC 2.7.1.69
   2 H(+) + maltose 6'-phosphate(2-) + Protein histidine <-> maltose + Protein N(pi)-phospho-L-histidine  (intracellular)
   Genes: PCC21_007950 or PCC21_030560

23. UDP-glucose:NAD+ 6-oxidoreductase, EC 1.1.1.22
   H2O + UDP-D-glucose(2-) + 2 NAD(+) <-> 3 H(+) + 2 NADH(2-) + UDP-alpha-D-glucuronate(3-)  (intracellular)
   Genes: PCC21_029670

24. 1,4-beta-D-Glucan glucohydrolase, EC 3.2.1.21
   H2O + Cellulose <-> beta-D-glucose + Cellulose  (intracellular)
   Genes: PCC21_015690

25. cellobiose glucohydrolase, EC 3.2.1.21
   H2O + cellobiose <-> 2 beta-D-glucose  (intracellular)
   Genes: PCC21_015690

26. 1,4-(1,3;1,4)-beta-D-Glucan 4-glucanohydrolase, EC 3.2.1.4, 3.2.1.91
   H2O + Cellulose <-> cellobiose + Cellulose  (intracellular)
   Genes: PCC21_024390 or PCC21_041330

27. UDP-glucose:glycogen 4-alpha-D-glucosyltransferase, EC 2.4.1.12
   UDP + Cellulose <-> UDP-D-glucose(2-) + Cellulose  (intracellular)
   Genes: PCC21_041310

Genes: PCC21_037570, PCC21_012430, PCC21_013110, PCC21_013490, PCC21_020400, PCC21_029670, PCC21_000960, PCC21_030850, PCC21_003670, PCC21_010390, PCC21_033920, PCC21_015690, PCC21_030570, PCC21_028260, PCC21_003640, PCC21_024510, PCC21_024390, PCC21_041330, PCC21_041310, PCC21_039270, PCC21_039290, PCC21_039190, PCC21_039200, PCC21_039250, PCC21_039260, PCC21_007950, PCC21_028250, PCC21_030560, PCC21_039280

Subsystem: Starch and sucrose metabolism